AGORA 1.03 Lactobacillus plantarum WCFS1: Terpenoid backbone biosynthesis
Organism: Lactobacillus plantarum WCFS1
10 reactions and 8 genes.

reaction | equation | compartment | EC | gene rule | PMID
Dehydrosqualene desaturase (EC 1.14.99.-) | Dehydrosqualene + 3 FAD => 4,4-Diaponeurosporene + 3 FADH2 | cytosol | - | 220668.9.peg.2723 | -
1-deoxy-D-xylulose 5-phosphate synthase | Glyceraldehyde 3-phosphate + H+ + pyruvate => CO2 + 1-deoxy-D-xylulose 5-phosphate | cytosol | 2.2.1.7 | 220668.9.peg.2192 | -
geranylgeranyltransferase | 2 2-trans,6-trans,10-trans-geranylgeranyl diphosphate(3-) <=> Prephytoene diphosphate + Diphosphate | cytosol | - | 220668.9.peg.2724 | -
geranylgeranyltransferase | Prephytoene diphosphate <=> Phytoene + Diphosphate | cytosol | - | 220668.9.peg.2724 | -
geranylgeranyltransferase | Prephytoene diphosphate <=> 15-cis-Phytoene + Diphosphate | cytosol | - | 220668.9.peg.2724 | -
geranylgeranyltranstransferase | 2-trans,6-trans,10-trans-geranylgeranyl diphosphate(3-) + Isopentenyl diphosphate => all-trans-Pentaprenyl diphosphate + Diphosphate | cytosol | 2.5.1.81 | (220668.9.peg.900 and 220668.9.peg.901) or 220668.9.peg.958 | -
trans-pentaprenyltranstransferase | Isopentenyl diphosphate + all-trans-Pentaprenyl diphosphate => all-trans-Hexaprenyl diphosphate + Diphosphate | cytosol | 2.5.1.- | (220668.9.peg.900 and 220668.9.peg.901) or 220668.9.peg.958 | -
trans-hexaprenyltranstransferase | all-trans-Hexaprenyl diphosphate + Isopentenyl diphosphate => all-trans-Heptaprenyl diphosphate + Diphosphate | cytosol | 2.5.1.- | 220668.9.peg.900 and 220668.9.peg.901 and 220668.9.peg.958 | -
2-C-methyl-D-erythritol 4-phosphate cytidylyltransferase | 2-C-methyl-D-erythritol 4-phosphate + CTP + H+ => 4-(cytidine 5-diphospho)-2-C-methyl-D-erythritol + Diphosphate | cytosol | 2.7.7.60 | 220668.9.peg.1534 | -
4-(cytidine 5-diphospho)-2-C-methyl-D-erythritol kinase | 4-(cytidine 5-diphospho)-2-C-methyl-D-erythritol + ATP => 2-phospho-4-(cytidine 5-diphospho)-2-C-methyl-D-erythritol + ADP + H+ | cytosol | 2.7.1.148 | 220668.9.peg.380 | -

Genes: 220668.9.peg.380, 220668.9.peg.2723, 220668.9.peg.2192, 220668.9.peg.2724, 220668.9.peg.900, 220668.9.peg.901, 220668.9.peg.958, 220668.9.peg.1534